One subsystem of MALME_3M (SysBioChalmers/EnzymeConstrained_humanModels), a genome-scale metabolic model of Homo sapiens: 4 reactions and 3 genes.

1. HMR_1533, EC 1.3.1.72
   5alpha-cholesta-7,24-dien-3beta-ol + H+ + NADPH -> lathosterol + NADP+  (cytosol)
   Genes: DHCR24
   Evidence: PMID 7946524

2. HMR 1557, EC 1.14.21.6
   H+ + lathosterol + NADH + O2 -> 2 H2O + NAD+ + provitamin D3  (cytosol)
   Genes: SC5D
   Evidence: PMID 11731337, 7946524

3. Cholesterol:NADP+ Delta7-Oxidoreductase, EC 1.3.1.21
   H+ + NADPH + provitamin D3 -> cholesterol + NADP+  (cytosol)
   Genes: DHCR7
   Evidence: PMID 15670717, 7946524, 9465114

4. HMR_1558, EC 1.14.21.6
   H+ + lathosterol + NADPH + O2 -> 2 H2O + NADP+ + provitamin D3  (cytosol)
   Genes: SC5D
   Evidence: PMID 11731337, 7946524

Subsystem: Cholesterol biosynthesis 2